Nitrogen metabolism in Vibrio tubiashii ATCC 19109
Subsystem of KBase model GCF_000772105.1, a genome-scale metabolic model of Vibrio tubiashii ATCC 19109. It holds 6 reactions and 7 genes.
The model file names no subsystems; reactions are grouped by the subsystem or pathway that their identifiers have in BiGG, VMH, KEGG or MetaCyc, so a group may be only a fragment of its pathway.

1. carbonate hydro-lyase (carbon-dioxide-forming) (rxn00102_c0), EC 4.2.1.1
   H+ + H2CO3 <-> H2O + CO2  (cytosol)
   Genes: IX91_RS19275 and can [IX91_RS02275]

2. nitric oxide, NAD(P)H2:oxygen oxidoreductase (rxn03990_c0), EC 1.14.12.17
   NADH + 2 O2 + 2 NO <-> NAD + H+ + 2 Nitrate  (cytosol)
   Genes: hmpA [IX91_RS20855]

3. nitric oxide, NADPH2:oxygen oxidoreductase (rxn03991_c0), EC 1.14.12.17
   NADPH + 2 O2 + 2 NO <-> NADP + H+ + 2 Nitrate  (cytosol)
   Genes: hmpA [IX91_RS20855]

4. ammonia:ferricytochrome-c oxidoreductase (rxn03978_c0), EC 1.7.2.2
   2 H2O + NH3 + 6 Cytochrome c3+ <-> 8 H+ + Nitrite + 6 Cytochrome c2+  (cytosol)
   Genes: nrfA [IX91_RS04230]

5. ammonium-hydroxide:NADP+ oxidoreductase (rxn00568_c0), EC 1.6.6.-, 1.7.1.15, 1.7.1.4
   3 NADH + 5 H+ + Nitrite -> 2 H2O + 3 NAD + NH3  (cytosol)
   Genes: nirB [IX91_RS08020] and IX91_RS20300 and nirB [IX91_RS20265] and nirD [IX91_RS20260] and nirD [IX91_RS08015]

6. Nitrite reductase (NAD(P)H) (rxn00569_c0), EC 1.7.1.4
   3 NADPH + 5 H+ + Nitrite -> 2 H2O + 3 NADP + NH3  (cytosol)
   Genes: (nirB [IX91_RS08020] and nirB [IX91_RS20265]) or (nirD [IX91_RS20260] and nirD [IX91_RS08015])